Biosynthesis of various nucleotide sugars (AlexandruMihai18/Cellular-Signaling-Benchmark): Reactions with no subsystem
Organism: an organism or community that the file does not name
33 reactions.

1. rn:R12590 (rnR12590)
   UDP-N-acetyl-D-galactosaminuronic acid -> C22245  (biosynthesis of various nucleotide sugars)

2. rn:R12586 (rnR12586)
   UDP-2,3-diacetamido-2,3-dideoxy-alpha-D-mannuronate -> C22246  (biosynthesis of various nucleotide sugars)

3. rn:R12554 (rnR12554)
   UDP-2-acetamido-2,6-dideoxy-beta-L-arabino-4-hexulose -> UDP-2-acetamido-4-dehydro-2,6-dideoxyglucose  (biosynthesis of various nucleotide sugars)

4. rn:R12556 (rnR12556)
   UDP-2-acetamido-4-dehydro-2,6-dideoxyglucose -> C22262  (biosynthesis of various nucleotide sugars)

5. rn:R12555 (rnR12555)
   UDP-2-acetamido-4-dehydro-2,6-dideoxyglucose -> C22261  (biosynthesis of various nucleotide sugars)

6. rn:R13087 (rnR13087)
   UDP-2-acetamido-4-dehydro-2,6-dideoxyglucose -> C22575  (biosynthesis of various nucleotide sugars)

7. rn:R13401 (rnR13401)
   C22575 -> C22973  (biosynthesis of various nucleotide sugars)

8. rn:R13442 (rnR13442)
   UDP-2-acetamido-4-dehydro-2,6-dideoxyglucose -> C22575  (biosynthesis of various nucleotide sugars)

9. rn:R12557 (rnR12557)
   UDP-2-acetamido-4-amino-2,4,6-trideoxyglucose -> C22247  (biosynthesis of various nucleotide sugars)

10. rn:R12558 (rnR12558)
   C22247 -> C22248  (biosynthesis of various nucleotide sugars)

11. rn:R12559 (rnR12559)
   C22248 -> C22249  (biosynthesis of various nucleotide sugars)

12. rn:R12567 (rnR12567)
   C22249 -> C22250  (biosynthesis of various nucleotide sugars)

13. rn:R12562 (rnR12562)
   C22250 -> C22251  (biosynthesis of various nucleotide sugars)

14. rn:R10536 (rnR10536)
   dTDP-D-fucose -> dTDP-alpha-D-Fucf(2-)  (biosynthesis of various nucleotide sugars)

15. rn:R12549 (rnR12549)
   dTDP-3-amino-3,6-dideoxy-D-glucose -> C22257  (biosynthesis of various nucleotide sugars)

16. rn:R11409 (rnR11409)
   GDP-4-dehydro-D-rhamnose -> GDP-4-dehydro-3,6-dideoxy-alpha-D-mannose  (biosynthesis of various nucleotide sugars)

17. rn:R12553 (rnR12553)
   UDP-2-acetamido-2,6-dideoxy-beta-L-arabino-4-hexulose -> C20769  (biosynthesis of various nucleotide sugars)

18. rn:R12604 (rnR12604)
   C20769 -> C22259  (biosynthesis of various nucleotide sugars)

19. rn:R12551 (rnR12551)
   C22259 -> C22260  (biosynthesis of various nucleotide sugars)

20. rn:R12552 (rnR12552)
   C20769 -> UDP-2-acetamido-2,6-dideoxy-beta-L-talose  (biosynthesis of various nucleotide sugars)

21. rn:R12584 (rnR12584)
   UDP-2-acetamido-2,6-dideoxy-L-galactose(2-) -> C22270  (biosynthesis of various nucleotide sugars)

22. rn:R12606 (rnR12606)
   UDP-2-acetamido-2,6-dideoxy-beta-L-arabino-4-hexulose -> C22276  (biosynthesis of various nucleotide sugars)

23. rn:R12561 (rnR12561)
   C22276 -> C22252  (biosynthesis of various nucleotide sugars)

24. rn:R12563 (rnR12563)
   C22252 <-> C22253  (biosynthesis of various nucleotide sugars)

25. rn:R12564 (rnR12564)
   C22253 -> C22254  (biosynthesis of various nucleotide sugars)

26. rn:R12565 (rnR12565)
   C22254 -> C22255  (biosynthesis of various nucleotide sugars)

27. rn:R12568 (rnR12568)
   C22255 -> C22256  (biosynthesis of various nucleotide sugars)

28. rn:R12790 (rnR12790)
   4-amino-4,6-dideoxy-D-mannose -> C22397  (biosynthesis of various nucleotide sugars)

29. rn:R13088 (rnR13088)
   UDP-N-acetyl-D-galactosaminuronic acid -> C22576  (biosynthesis of various nucleotide sugars)

30. rn:R11439 (rnR11439)
   D-mannose-6-phosphate -> C21383  (biosynthesis of various nucleotide sugars)

31. rn:R11440 (rnR11440)
   C21383 -> C20934  (biosynthesis of various nucleotide sugars)

32. rn:R11441 (rnR11441)
   C20934 -> C21384  (biosynthesis of various nucleotide sugars)

33. rn:R13350 (rnR13350)
   UDP-N-acetyl-D-glucosaminouronate -> C22938  (biosynthesis of various nucleotide sugars)